One subsystem of AGORA2 Salmonella enterica subsp enterica serovar Newport str CVM 22513, a genome-scale metabolic model of Salmonella enterica subsp enterica serovar Newport str CVM 22513, version 2.01: 4 reactions and 6 genes.

1. 3alpha,7alpha,24-trihydroxy-5beta-cholestanoyl-CoA oxidoreductase (NAD)
   25(S)-trihydroxycoprostanoyl-CoA + NAD+ ⇌ 3a,7a-Dihydroxy-5b-24-oxocholestanoyl-CoA + H+ + NADH  (cytosol)
   Genes: SEEN513_RS03990 or SEEN513_RS20440

2. 11-Deoxycorticosterone ketol-isomerase
   11-deoxycorticosterone ⇌ 20-Hydroxy-3-oxopregn-4-en-21-al  (cytosol)
   Genes: WP_000724126.1 or SEEN513_RS01035

3. 20Alpha-Hydroxycholesterol, Hydrogen-Donor:Oxygen Oxidoreductase (17-Alpha-Hydroxylating), EC 1.14.99.9
   20-hydroxycholesterol + H+ + NADPH + O2 → 17Alpha,20Alpha-Dihydroxycholesterol + H2O + NADP+  (cytosol)
   Genes: WP_000149288.1
   KEGG R04853

4. Steryl-Sulfatase, EC 3.1.6.2
   3beta-hydroxyandrost-5-en-17-one 3-sulfate(1-) + H2O → 3beta-hydroxyandrost-5-en-17-one + H+ + sulfate  (cytosol)
   Genes: SEEN513_RS16585
   KEGG R03404; MetaNetX MNXR104605

Genes: SEEN513_RS03990, SEEN513_RS20440, WP_000724126.1, SEEN513_RS01035, WP_000149288.1, SEEN513_RS16585

Subsystem: Steroid metabolism